Cardiolipin Biosynthesis CL(14:0/18:2(9Z,11Z)/23:0/25:0) (SMP0661535)

Organism: Rattus norvegicus
Category: Metabolite Pathway / Metabolic
Propagated by homology from SMP0221017

Summary
Cardiolipin (CL) is an important component of the inner mitochondrial membrane where it constitutes about 20% of the total lipid composition. It is essential for the optimal function of numerous enzymes that are involved in mitochondrial energy metabolism (Wikipedia). Cardiolipin biosynthesis occurs mainly in the mitochondria, but there also exists an alternative synthesis route for CDP-diacylglycerol that takes place in the endoplasmic reticulum. This second route may supplement this pathway. All membrane-localized enzymes are coloured dark green in the image. First, dihydroxyacetone phosphate (or glycerone phosphate) from glycolysis is used by the cytosolic enzyme glycerol-3-phosphate dehydrogenase [NAD(+)] to synthesize sn-glycerol 3-phosphate. Second, the mitochondrial outer membrane enzyme glycerol-3-phosphate acyltransferase esterifies an acyl-group to the sn-1 position of sn-glycerol 3-phosphate to form 1-acyl-sn-glycerol 3-phosphate (lysophosphatidic acid or LPA). Third, the enzyme 1-acyl-sn-glycerol-3-phosphate acyltransferase converts LPA into phosphatidic acid (PA or 1,2-diacyl-sn-glycerol 3-phosphate) by esterifying an acyl-group to the sn-2 position of the glycerol backbone. PA is then transferred to the inner mitochondrial membrane to continue cardiolipin synthesis. Fourth, magnesium-dependent phosphatidate cytidylyltransferase catalyzes the conversion of PA into CDP-diacylglycerol. Fifth, CDP-diacylglycerol--glycerol-3-phosphate 3-phosphatidyltransferase synthesizes phosphatidylglycerophosphate (PGP). Sixth, phosphatidylglycerophosphatase and protein-tyrosine phosphatase dephosphorylates PGP to form phosphatidylglycerol (PG). Last, cardiolipin synthase catalyzes the synthesis of cardiolipin by transferring a phosphatidyl group from a second CDP-diacylglycerol to PG. It requires a divalent metal cation cofactor.

References
PMID 15057822, PMID 22673903, PMID 15489334, PMID 15632090